Steroid hormone biosynthesis in Kitasatospora setae (strain ATCC 33774 / DSM 43861 / JCM 3304 / KCC A-0304 / NBRC 14216 / KM-6054)
Subsystem of Path2Models BMID000000141454, a genome-scale metabolic model of Kitasatospora setae (strain ATCC 33774 / DSM 43861 / JCM 3304 / KCC A-0304 / NBRC 14216 / KM-6054). It holds 1 reaction and 1 gene.
The model assigns no subsystems; reactions are grouped by the KEGG pathway of their KEGG reaction, so a group may be only a fragment of its pathway. Arrows are two-way because the pipeline did not curate directions.

reaction | equation | compartment | EC | gene rule | PMID
Pregnanediol:NAD+ oxidoreductase | H(+) + NADH(2-) + 3beta-hydroxy-5beta-pregnan-20-one <=> Pregnanediol + NAD(+) | intracellular | 1.1.1.53 | KSE_72210 | -